Citrate cycle (TCA cycle) in Saccharomyces cerevisiae S288C
Subsystem of The Consensus Genome-Scale Metabolic Model of Yeast (uditakankananonononono/weird-11-ai-evolved-biofactories), a genome-scale metabolic model of Saccharomyces cerevisiae S288C. It holds 20 reactions and 26 genes.

1. citrate to cis-aconitate(3-), cytoplasmic (r_0303), EC 4.2.1.3
   citrate ⇌ cis-aconitate + H2O  (cytoplasm)
   Genes: ACO1
   Evidence: PMID 15975908

2. cis-aconitate(3-) to isocitrate (r_2305), EC 4.2.1.3
   cis-aconitate + H2O ⇌ isocitrate  (cytoplasm)
   Genes: ACO1
   Evidence: PMID 15975908

3. isocitrate dehydrogenase (NADP) (r_0659), EC 1.1.1.42
   isocitrate + NADP(+) ⇌ 2-oxoglutarate + CO2 + NADPH  (cytoplasm)
   Genes: IDP2
   Evidence: PMID 9175438

4. fumarase, cytoplasmic (r_0452), EC 4.2.1.2
   fumarate + H2O ⇌ (S)-malate  (cytoplasm)
   Genes: FUM1
   Evidence: PMID 11585823, 20231875

5. malate dehydrogenase, cytoplasmic (r_0714), EC 1.1.1.37
   (S)-malate + NAD ⇌ H+ + NADH + oxaloacetate  (cytoplasm)
   Genes: MDH2
   Evidence: PMID 11914276

6. isocitrate dehydrogenase (NADP+), peroxisomal (r_0661), EC 1.1.1.42
   isocitrate + NADP(+) → 2-oxoglutarate + CO2 + NADPH  (peroxisome)
   Genes: IDP3
   Evidence: PMID 9175438

7. malate dehydrogenase, peroxisomal (r_0715), EC 1.1.1.37
   (S)-malate + NAD ⇌ H+ + NADH + oxaloacetate  (peroxisome)
   Genes: MDH3
   Evidence: PMID 9175438

8. citrate synthase, peroxisomal (r_0301), EC 2.3.3.16
   acetyl-CoA + H2O + oxaloacetate → citrate + CoA + H+  (peroxisome)
   Genes: CIT2
   Evidence: PMID 10587442

9. cis-aconitate(3-) to isocitrate (r_0280), EC 4.2.1.3
   cis-aconitate + H2O ⇌ isocitrate  (mitochondrion)
   Genes: ACO1
   Evidence: PMID 21623372

10. isocitrate dehydrogenase (NAD+) (r_0658), EC 1.1.1.41
   isocitrate + NAD → 2-oxoglutarate + CO2 + NADH  (mitochondrion)
   Genes: IDH1 and IDH2
   Evidence: PMID 1644826

11. oxoglutarate dehydrogenase (lipoamide) (r_0832), EC 1.2.4.2, 1.8.1.4, 2.3.1.61
   2-oxoglutarate + H+ + lipoamide → CO2 + S(8)-succinyldihydrolipoamide  (mitochondrion)
   Genes: (KGD2 and LPD1 and KGD1 and KGD4 [YMR31]) or (KGD2 and LPD1 and KGD1)
   Evidence: PMID 10224250

12. oxoglutarate dehydrogenase (dihydrolipoamide S-succinyltransferase) (r_0831), EC 1.2.4.2, 1.8.1.4, 2.3.1.61
   CoA + S(8)-succinyldihydrolipoamide → dihydrolipoamide + succinyl-CoA  (mitochondrion)
   Genes: (KGD2 and LPD1 and KGD1 and KGD4 [YMR31]) or (KGD2 and LPD1 and KGD1)
   Evidence: PMID 2178788

13. succinate-CoA ligase (ADP-forming) (r_1022), EC 6.2.1.5
   ADP + phosphate + succinyl-CoA → ATP + CoA + succinate  (mitochondrion)
   Genes: LSC2 and LSC1
   Evidence: PMID 9874242

14. fumarate reductase (r_0454), EC 1.3.1.6
   FADH2 + fumarate ⇌ FAD + H+ + succinate  (mitochondrion)
   Genes: FRD1
   Evidence: PMID 22672422, 8946166, 9587404
   Note: model.S(606,350) curated (PR #222)

15. succinate dehydrogenase (ubiquinone-6) (r_1021), EC 1.3.5.1
   succinate + ubiquinone-6 ⇌ fumarate + ubiquinol-6  (mitochondrion)
   Genes: (SDH4 and SDH9 [YJL045W] and SDH3 and SDH2) or (SDH4 and SDH3 and SDH1 and SDH2) or (SHH4 and SDH9 [YJL045W] and SDH3 and SDH2)
   Evidence: PMID 9929002

16. fumarase (r_0451), EC 4.2.1.2
   fumarate + H2O ⇌ (S)-malate  (mitochondrion)
   Genes: FUM1
   Evidence: PMID 9627400

17. malate dehydrogenase (r_0713), EC 1.1.1.37
   (S)-malate + NAD ⇌ H+ + NADH + oxaloacetate  (mitochondrion)
   Genes: MDH1
   Evidence: PMID 9175438

18. citrate synthase (r_0300), EC 2.3.3.1
   acetyl-CoA + H2O + oxaloacetate → citrate + CoA + H+  (mitochondrion)
   Genes: CIT1 or CIT3
   Evidence: PMID 9140965

19. citrate to cis-aconitate(3-) (r_0302), EC 4.2.1.3
   citrate ⇌ cis-aconitate + H2O  (mitochondrion)
   Genes: ACO1
   Evidence: PMID 21623372

20. isocitrate dehydrogenase (r_2131), EC 1.1.1.42
   isocitrate + NADP(+) → 2-oxoglutarate + CO2 + NADPH  (mitochondrion)
   Genes: IDP1
   Evidence: PMID 1989987, 8099357

Genes: ACO1, CIT1, CIT3, CIT2, FUM1, FRD1, IDH1, IDH2, IDP2, IDP3, MDH1, MDH2, MDH3, KGD2, LPD1, KGD1, KGD4, SDH4, SDH9, SDH3, SDH2, SDH1, SHH4, LSC2, LSC1, IDP1